Pathway: Purine metabolism - Yersinia enterocolitica 2516-87
KEGG pathway yet00230
Organism: Yersinia enterocolitica 2516-87 (Prokaryotes > Bacteria > Enterobacteria > Yersinia)
Genes are placed on KEGG's reference pathway by orthology. The organism may not use every step.
Class: Metabolism > Nucleotide metabolism

De novo purine biosynthesis, PRPP + glutamine => IMP (module M00048, complete in this genome):
1. 5-Phospho-alpha-D-ribose 1-diphosphate + L-Glutamine => 5-Phosphoribosylamine. 5-Phosphoribosylamine + Diphosphate + L-Glutamate <=> L-Glutamine + 5-Phospho-alpha-D-ribose 1-diphosphate + H2O (R01072, EC 2.4.2.14). Catalysed by amidophosphoribosyltransferase: purF (CH48_338).
2. 5-Phosphoribosylamine => 5'-Phosphoribosylglycinamide. ATP + 5-Phosphoribosylamine + Glycine <=> ADP + Orthophosphate + 5'-Phosphoribosylglycinamide (R04144, EC 6.3.4.13). Catalysed by phosphoribosylamine---glycine ligase: purD (CH48_2010).
3. 5'-Phosphoribosylglycinamide => 5'-Phosphoribosyl-N-formylglycinamide. 10-Formyltetrahydrofolate + 5'-Phosphoribosylglycinamide <=> Tetrahydrofolate + 5'-Phosphoribosyl-N-formylglycinamide (R04325, EC 2.1.2.2). Catalysed by phosphoribosylglycinamide formyltransferase 1: purN (CH48_486). Alternatively: Formate + ATP + 5'-Phosphoribosylglycinamide <=> ADP + Orthophosphate + 5'-Phosphoribosyl-N-formylglycinamide (R06974, EC 6.3.1.21). Catalysed by phosphoribosylglycinamide formyltransferase 2: purT (CH48_4039).
4. 5'-Phosphoribosyl-N-formylglycinamide => 2-(Formamido)-N1-(5'-phosphoribosyl)acetamidine. ATP + 5'-Phosphoribosyl-N-formylglycinamide + L-Glutamine + H2O <=> ADP + Orthophosphate + 2-(Formamido)-N1-(5'-phosphoribosyl)acetamidine + L-Glutamate (R04463, EC 6.3.5.3). Catalysed by phosphoribosylformylglycinamidine synthase: purL (CH48_578).
5. 2-(Formamido)-N1-(5'-phosphoribosyl)acetamidine => Aminoimidazole ribotide. ATP + 2-(Formamido)-N1-(5'-phosphoribosyl)acetamidine <=> ADP + Orthophosphate + Aminoimidazole ribotide (R04208, EC 6.3.3.1). Catalysed by phosphoribosylformylglycinamidine cyclo-ligase: purM (CH48_485).
6. Aminoimidazole ribotide => 5-Carboxyamino-1-(5-phospho-D-ribosyl)imidazole. ATP + Aminoimidazole ribotide + HCO3- <=> ADP + Orthophosphate + 5-Carboxyamino-1-(5-phospho-D-ribosyl)imidazole (R07404, EC 6.3.4.18). Catalysed by 5-(carboxyamino)imidazole ribonucleotide synthase: purK (CH48_2775).
7. 5-Carboxyamino-1-(5-phospho-D-ribosyl)imidazole <=> 1-(5-Phospho-D-ribosyl)-5-amino-4-imidazolecarboxylate (R07405, EC 5.4.99.18). Catalysed by 5-(carboxyamino)imidazole ribonucleotide mutase: purE (CH48_2776).
8. 1-(5-Phospho-D-ribosyl)-5-amino-4-imidazolecarboxylate <=> 1-(5'-Phosphoribosyl)-5-amino-4-(N-succinocarboxamide)-imidazole. ATP + 1-(5-Phospho-D-ribosyl)-5-amino-4-imidazolecarboxylate + L-Aspartate <=> ADP + Orthophosphate + 1-(5'-Phosphoribosyl)-5-amino-4-(N-succinocarboxamide)-imidazole (R04591, EC 6.3.2.6). Catalysed by phosphoribosylaminoimidazole-succinocarboxamide synthase: purC (CH48_474).
9. 1-(5'-Phosphoribosyl)-5-amino-4-(N-succinocarboxamide)-imidazole <=> 1-(5'-Phosphoribosyl)-5-amino-4-imidazolecarboxamide. 1-(5'-Phosphoribosyl)-5-amino-4-(N-succinocarboxamide)-imidazole <=> Fumarate + 1-(5'-Phosphoribosyl)-5-amino-4-imidazolecarboxamide (R04559, EC 4.3.2.2). Catalysed by adenylosuccinate lyase: purB (CH48_4111).
10. 1-(5'-Phosphoribosyl)-5-amino-4-imidazolecarboxamide => 1-(5'-Phosphoribosyl)-5-formamido-4-imidazolecarboxamide. 10-Formyltetrahydrofolate + 1-(5'-Phosphoribosyl)-5-amino-4-imidazolecarboxamide <=> Tetrahydrofolate + 1-(5'-Phosphoribosyl)-5-formamido-4-imidazolecarboxamide (R04560, EC 2.1.2.3). Catalysed by phosphoribosylaminoimidazolecarboxamide formyltransferase / IMP cyclohydrolase: purH (CH48_2011).
11. 1-(5'-Phosphoribosyl)-5-formamido-4-imidazolecarboxamide <=> IMP. IMP + H2O <=> 1-(5'-Phosphoribosyl)-5-formamido-4-imidazolecarboxamide (R01127, EC 3.5.4.10). Catalysed by phosphoribosylaminoimidazolecarboxamide formyltransferase / IMP cyclohydrolase: purH.

Guanine ribonucleotide biosynthesis, IMP => GDP,GTP (module M00050, complete in this genome):
1. IMP => Xanthosine 5'-phosphate. IMP + NAD+ + H2O <=> Xanthosine 5'-phosphate + NADH + H+ (R01130, EC 1.1.1.205). Catalysed by IMP dehydrogenase: guaB (CH48_528).
2. Xanthosine 5'-phosphate => GMP. ATP + Xanthosine 5'-phosphate + Ammonia <=> AMP + Diphosphate + GMP (R01230, EC 6.3.5.2). Catalysed by GMP synthase (glutamine-hydrolysing): guaA (CH48_527). Alternatively: ATP + Xanthosine 5'-phosphate + L-Glutamine + H2O <=> AMP + Diphosphate + GMP + L-Glutamate (R01231, EC 6.3.5.2). Catalysed by GMP synthase (glutamine-hydrolysing): guaA.
3. GMP <=> GDP. ATP + GMP <=> ADP + GDP (R00332, EC 2.7.4.8). Catalysed by guanylate kinase: gmk (CH48_1728).
4. GDP <=> GTP. ATP + GDP <=> ADP + GTP (R00330, EC 2.7.4.6). Catalysed by nucleoside-diphosphate kinase: ndk (CH48_541).

Adenine ribonucleotide biosynthesis, IMP => ADP,ATP (module M00049, complete in this genome):
1. IMP => N6-(1,2-Dicarboxyethyl)-AMP. GTP + IMP + L-Aspartate <=> GDP + Orthophosphate + N6-(1,2-Dicarboxyethyl)-AMP (R01135, EC 6.3.4.4). Catalysed by adenylosuccinate synthase: purA (CH48_1212).
2. N6-(1,2-Dicarboxyethyl)-AMP => AMP. N6-(1,2-Dicarboxyethyl)-AMP <=> Fumarate + AMP (R01083, EC 4.3.2.2). Catalysed by adenylosuccinate lyase: purB.
3. AMP <=> ADP. ATP + AMP <=> 2 ADP (R00127, EC 2.7.4.3). Catalysed by adenylate kinase: adk (CH48_2748).
4. ADP <=> ATP. ATP + NDP <=> ADP + Nucleoside triphosphate (R00331, EC 2.7.4.6). Catalysed by nucleoside-diphosphate kinase: ndk.

Deoxyribonucleotide biosynthesis, ADP/GDP/CDP/UDP => dATP/dGTP/dCTP/dUTP (module M00053, complete in this genome):
1. ADP => dADP. dADP + Thioredoxin disulfide + H2O <=> Thioredoxin + ADP (R02017, EC 1.17.4.1). Catalysed by ribonucleoside-diphosphate reductase alpha chain: CH48_676, CH48_268; ribonucleoside-diphosphate reductase beta chain: nrdB (CH48_269), CH48_677.
2. dADP <=> dATP. ATP + dADP <=> ADP + dATP (R01137, EC 2.7.4.6). Catalysed by nucleoside-diphosphate kinase: ndk.
3. New starting compound: GDP => dGDP. dGDP + Thioredoxin disulfide + H2O <=> GDP + Thioredoxin (R02019, EC 1.17.4.1). Catalysed by ribonucleoside-diphosphate reductase alpha chain: CH48_676, CH48_268; ribonucleoside-diphosphate reductase beta chain: nrdB, CH48_677.
4. dGDP <=> dGTP. ATP + dGDP <=> ADP + dGTP (R01857, EC 2.7.4.6). Catalysed by nucleoside-diphosphate kinase: ndk.
5. New starting compound: CDP => dCDP. dCDP + Thioredoxin disulfide + H2O <=> Thioredoxin + CDP (R02024, EC 1.17.4.1). Catalysed by ribonucleoside-diphosphate reductase alpha chain: CH48_676, CH48_268; ribonucleoside-diphosphate reductase beta chain: nrdB, CH48_677.
6. dCDP => dCTP. ATP + dCDP <=> ADP + dCTP (R02326, EC 2.7.4.6). Catalysed by nucleoside-diphosphate kinase: ndk.
7. New starting compound: UDP => dUDP. dUDP + Thioredoxin disulfide + H2O <=> Thioredoxin + UDP (R02018, EC 1.17.4.1). Catalysed by ribonucleoside-diphosphate reductase alpha chain: CH48_676, CH48_268; ribonucleoside-diphosphate reductase beta chain: nrdB, CH48_677.
8. dUDP => dUTP. ATP + dUDP <=> ADP + dUTP (R02331, EC 2.7.4.6). Catalysed by nucleoside-diphosphate kinase: ndk.

Adenine ribonucleotide degradation, AMP => Urate (module M00958, partly present):
1. AMP => IMP. Reaction R00181. No gene is listed for this step.
2. IMP => Inosine. IMP + H2O <=> Inosine + Orthophosphate (R01126, EC 3.1.3.5, 3.1.3.-). Catalysed by 5'-nucleotidase: CH48_2838; 5'/3'-nucleotidase: surE (CH48_2479); 5'-nucleotidase / UDP-sugar diphosphatase: ushA (CH48_2762); GMP/IMP 5'-nucleotidase: CH48_1427.
3. From the substrate of step 1: AMP => Adenosine. AMP + H2O <=> Adenosine + Orthophosphate (R00183, EC 3.1.3.5). Catalysed by 5'-nucleotidase: CH48_2838; 5'/3'-nucleotidase: surE; 5'-nucleotidase / UDP-sugar diphosphatase: ushA.
4. Adenosine => Inosine. Adenosine + H2O <=> Inosine + Ammonia (R01560, EC 3.5.4.4). Catalysed by adenosine deaminase: add (CH48_3840); purine-nucleoside/S-methyl-5'-thioadenosine phosphorylase / adenosine deaminase: CH48_2567.
5. Inosine <=> Hypoxanthine. Inosine + Orthophosphate <=> Hypoxanthine + alpha-D-Ribose 1-phosphate (R01863, EC 2.4.2.1). Catalysed by purine-nucleoside phosphorylase: deoD (CH48_1024); purine-nucleoside/S-methyl-5'-thioadenosine phosphorylase / adenosine deaminase: CH48_2567; purine/pyrimidine-nucleoside phosphorylase: CH48_2650.
6. Hypoxanthine => Xanthine. Reaction R01768 or R01769. No gene is listed for this step.
7. Xanthine => Urate. Reaction R02103 or R02107. No gene is listed for this step.

Guanine ribonucleotide degradation, GMP => Urate (module M00959, partly present):
1. GMP => Guanosine. GMP + H2O <=> Guanosine + Orthophosphate (R01227, EC 3.1.3.5, 3.1.3.-). Catalysed by 5'-nucleotidase: CH48_2838; 5'/3'-nucleotidase: surE; 5'-nucleotidase / UDP-sugar diphosphatase: ushA; GMP/IMP 5'-nucleotidase: CH48_1427.
2. Guanosine <=> Guanine. Guanosine + Orthophosphate <=> Guanine + alpha-D-Ribose 1-phosphate (R02147, EC 2.4.2.1). Catalysed by purine-nucleoside phosphorylase: deoD; purine-nucleoside/S-methyl-5'-thioadenosine phosphorylase / adenosine deaminase: CH48_2567; purine/pyrimidine-nucleoside phosphorylase: CH48_2650.
3. Guanine => Xanthine. Reaction R01676. No gene is listed for this step.
4. Xanthine => Urate. Reaction R02103 or R02107. No gene is listed for this step.

Further reactions:
D-Ribose 5-phosphate => 5-Phospho-alpha-D-ribose 1-diphosphate. ATP + D-Ribose 5-phosphate <=> AMP + 5-Phospho-alpha-D-ribose 1-diphosphate (R01049, EC 2.7.6.1). Catalysed by ribose-phosphate pyrophosphokinase: prs (CH48_3447).
1-(5'-Phosphoribosyl)-5-amino-4-imidazolecarboxamide <=> 5-Amino-4-imidazolecarboxyamide. 1-(5'-Phosphoribosyl)-5-amino-4-imidazolecarboxamide + Diphosphate <=> 5-Amino-4-imidazolecarboxyamide + 5-Phospho-alpha-D-ribose 1-diphosphate (R04378, EC 2.4.2.7). Catalysed by adenine phosphoribosyltransferase: apt (CH48_2743).
AMP => Adenine. AMP + H2O <=> Adenine + D-Ribose 5-phosphate (R00182, EC 3.2.2.4). Catalysed by AMP nucleosidase: amn (CH48_3769); pyrimidine/purine-5'-nucleotide nucleosidase: CH48_744.
Hypoxanthine => IMP. IMP + Diphosphate <=> Hypoxanthine + 5-Phospho-alpha-D-ribose 1-diphosphate (R01132, EC 2.4.2.8). Catalysed by hypoxanthine phosphoribosyltransferase: hpt (CH48_894).
Adenine <=> Deoxyadenosine. Deoxyadenosine + Orthophosphate <=> Adenine + 2-Deoxy-D-ribose 1-phosphate (R02557, EC 2.4.2.1). Catalysed by purine-nucleoside phosphorylase: deoD.
dAMP <=> dADP. ATP + dAMP <=> ADP + dADP (R01547, EC 2.7.4.3). Catalysed by adenylate kinase: adk.
dAMP <=> Deoxyadenosine. dAMP + H2O <=> Deoxyadenosine + Orthophosphate (R02088, EC 3.1.3.5, 3.1.3.89). Catalysed by 5'-nucleotidase: CH48_2838; 5'/3'-nucleotidase: surE; 5'-deoxynucleotidase: CH48_314; 5'-nucleotidase / UDP-sugar diphosphatase: ushA.
Deoxyadenosine => Deoxyinosine. Deoxyadenosine + H2O <=> Deoxyinosine + Ammonia (R02556, EC 3.5.4.4). Catalysed by adenosine deaminase: add.
Deoxyinosine <=> Hypoxanthine. Deoxyinosine + Orthophosphate <=> Hypoxanthine + 2-Deoxy-D-ribose 1-phosphate (R02748, EC 2.4.2.1). Catalysed by purine-nucleoside phosphorylase: deoD.
AMP <=> Adenine. AMP + Diphosphate <=> Adenine + 5-Phospho-alpha-D-ribose 1-diphosphate (R00190, EC 2.4.2.7). Catalysed by adenine phosphoribosyltransferase: apt.
Inosine <=> IMP. ATP + Inosine <=> ADP + IMP (R01131, EC 2.7.1.73). Catalysed by inosine kinase: gsk (CH48_2759).
Adenosine <=> Adenine. Adenosine + Orthophosphate <=> Adenine + alpha-D-Ribose 1-phosphate (R01561, EC 2.4.2.1). Catalysed by purine-nucleoside phosphorylase: deoD; purine-nucleoside/S-methyl-5'-thioadenosine phosphorylase / adenosine deaminase: CH48_2567; purine/pyrimidine-nucleoside phosphorylase: CH48_2650.
Xanthine => Xanthosine 5'-phosphate. Xanthosine 5'-phosphate + Diphosphate <=> Xanthine + 5-Phospho-alpha-D-ribose 1-diphosphate (R02142, EC 2.4.2.22, 2.4.2.8). Catalysed by hypoxanthine phosphoribosyltransferase: hpt; xanthine phosphoribosyltransferase: gpt (CH48_2632).
Xanthosine 5'-phosphate => Xanthosine. Xanthosine 5'-phosphate + H2O <=> Xanthosine + Orthophosphate (R02719, EC 3.1.3.5). Catalysed by 5'-nucleotidase: CH48_2838; 5'/3'-nucleotidase: surE; 5'-nucleotidase / UDP-sugar diphosphatase: ushA.
Xanthosine <=> Xanthine. Xanthosine + Orthophosphate <=> Xanthine + alpha-D-Ribose 1-phosphate (R02297, EC 2.4.2.1). Catalysed by purine-nucleoside phosphorylase: deoD; purine/pyrimidine-nucleoside phosphorylase: CH48_2650.
Allantoate => (S)-Ureidoglycine. Allantoate + H2O <=> (S)-Ureidoglycine + Ammonia + CO2 (R02423, EC 3.5.3.9). Catalysed by allantoate deiminase: CH48_2602.
Urea => HCO3- + Ammonia. Urea + 2 H2O <=> HCO3- + 2 Ammonia (R13420, EC 3.5.1.5). Catalysed by urease subunit alpha: ureC (CH48_650); urease subunit beta: ureB (CH48_651); urease subunit gamma: ureA (CH48_652).
Oxalureate => Oxamate + Carbamoyl phosphate. Carbamoyl phosphate + Oxamate <=> Orthophosphate + Oxalureate (R02937, EC 2.1.3.5). Catalysed by oxamate carbamoyltransferase: CH48_2594.
(S)-Ureidoglycine => Glycine + Oxalureate. (S)-Ureidoglycine + Glyoxylate <=> Glycine + Oxalureate (R10908, EC 2.6.1.112). Catalysed by (S)-ureidoglycine---glyoxylate transaminase: CH48_2601.
P1,P4-Bis(5'-adenosyl)tetraphosphate => ADP. P1,P4-Bis(5'-adenosyl)tetraphosphate + H2O <=> 2 ADP (R00125, EC 3.6.1.41). Catalysed by bis(5'-nucleosyl)-tetraphosphatase (symmetrical): apaH (CH48_976).
ATP => AMP. ATP + H2O <=> AMP + Diphosphate (R00087, EC 3.6.1.9). Catalysed by nucleoside triphosphate diphosphatase: CH48_861.
ATP => 3',5'-Cyclic AMP. ATP <=> 3',5'-Cyclic AMP + Diphosphate (R00089, EC 4.6.1.1). Catalysed by adenylate cyclase, class 1: CH48_1885; adenylate cyclase, class 2: cyaB (CH48_2990).
3',5'-Cyclic AMP => AMP. 3',5'-Cyclic AMP + H2O <=> AMP (R00191, EC 3.1.4.17, 3.1.4.53). Catalysed by 3',5'-cyclic-nucleotide phosphodiesterase: CH48_2868; 3',5'-cyclic-AMP phosphodiesterase: CH48_2257.
ATP => dATP. ATP + Formate <=> dATP + CO2 + H2O (R11634, EC 1.1.98.6). Catalysed by ribonucleoside-triphosphate reductase (formate): nrdD (CH48_1111).
GMP => IMP. IMP + Ammonia + NADP+ <=> GMP + NADPH + H+ (R01134, EC 1.7.1.7). Catalysed by GMP reductase: guaC (CH48_917).
GMP <=> Guanosine. ATP + Guanosine <=> ADP + GMP (R01228, EC 2.7.1.73). Catalysed by inosine kinase: gsk.
Guanine => GMP. GMP + Diphosphate <=> Guanine + 5-Phospho-alpha-D-ribose 1-diphosphate (R01229, EC 2.4.2.22, 2.4.2.8). Catalysed by hypoxanthine phosphoribosyltransferase: hpt; xanthine phosphoribosyltransferase: gpt.
dGTP => dGMP. dGTP + H2O <=> dGMP + Diphosphate (R01855, EC 3.6.1.-). Catalysed by XTP/dITP diphosphohydrolase: rdgB (CH48_2418).
dGMP <=> Deoxyguanosine. dGMP + H2O <=> Deoxyguanosine + Orthophosphate (R01968, EC 3.1.3.5, 3.1.3.89). Catalysed by 5'-nucleotidase: CH48_2838; 5'/3'-nucleotidase: surE; 5'-deoxynucleotidase: CH48_314; 5'-nucleotidase / UDP-sugar diphosphatase: ushA.
dGMP <=> dGDP. ATP + dGMP <=> ADP + dGDP (R02090, EC 2.7.4.8). Catalysed by guanylate kinase: gmk.
N6-Succino-2-amino-2'-deoxyadenylate => dZMP. N6-Succino-2-amino-2'-deoxyadenylate <=> dZMP + Fumarate (R12851, EC 4.3.2.2). Catalysed by adenylosuccinate lyase: purB.
dZMP => dZDP. dZMP + ATP <=> dZDP + ADP (R12852, EC 2.7.4.8). Catalysed by guanylate kinase: gmk.
dZDP => dZTP. dZDP + ATP <=> dZTP + ADP (R12853, EC 2.7.4.6). Catalysed by nucleoside-diphosphate kinase: ndk.
Deoxyguanosine <=> Guanine. Deoxyguanosine + Orthophosphate <=> Guanine + 2-Deoxy-D-ribose 1-phosphate (R01969, EC 2.4.2.1). Catalysed by purine-nucleoside phosphorylase: deoD.
dGTP => Deoxyguanosine. dGTP + H2O <=> Deoxyguanosine + Triphosphate (R01856, EC 3.1.5.1). Catalysed by dGTPase: dgt (CH48_866).
GTP => GMP. GTP + H2O <=> GMP + Diphosphate (R00426, EC 3.6.1.9). Catalysed by nucleoside triphosphate diphosphatase: CH48_861.
GTP => Guanosine 3'-diphosphate 5'-triphosphate. ATP + GTP <=> AMP + Guanosine 3'-diphosphate 5'-triphosphate (R00429, EC 2.7.6.5). Catalysed by GTP pyrophosphokinase: relA (CH48_862); GTP diphosphokinase / guanosine-3',5'-bis(diphosphate) 3'-diphosphatase: spoT (CH48_1726).
Guanosine 3'-diphosphate 5'-triphosphate <=> Guanosine 3',5'-bis(diphosphate). Guanosine 3'-diphosphate 5'-triphosphate + H2O <=> Guanosine 3',5'-bis(diphosphate) + Orthophosphate (R03409, EC 3.6.1.11, 3.6.1.40). Catalysed by exopolyphosphatase / guanosine-5'-triphosphate,3'-diphosphate pyrophosphatase: CH48_494, CH48_1857.
Guanosine 3',5'-bis(diphosphate) <=> GDP. Guanosine 3',5'-bis(diphosphate) + H2O <=> GDP + Diphosphate (R00336, EC 3.1.7.2). Catalysed by GTP diphosphokinase / guanosine-3',5'-bis(diphosphate) 3'-diphosphatase: spoT.
GTP => 3',5'-Cyclic GMP. GTP <=> 3',5'-Cyclic GMP + Diphosphate (R00434, EC 4.6.1.1). Catalysed by adenylate cyclase, class 1: CH48_1885; adenylate cyclase, class 2: cyaB.
3',5'-Cyclic GMP => GMP. 3',5'-Cyclic GMP + H2O <=> GMP (R01234, EC 3.1.4.17). Catalysed by 3',5'-cyclic-nucleotide phosphodiesterase: CH48_2868.
GTP => dGTP. GTP + Formate <=> dGTP + CO2 + H2O (R11633, EC 1.1.98.6). Catalysed by ribonucleoside-triphosphate reductase (formate): nrdD.
ITP => IDP. ITP + H2O <=> IDP + Orthophosphate (R00719, EC 3.6.1.73). Catalysed by inosine/xanthosine triphosphatase: CH48_1009.
IDP <=> ITP. ATP + IDP <=> ADP + ITP (R00722, EC 2.7.4.6). Catalysed by nucleoside-diphosphate kinase: ndk.
ITP => IMP. ITP + H2O <=> IMP + Diphosphate (R00720, EC 3.6.1.66). Catalysed by XTP/dITP diphosphohydrolase: rdgB; nucleoside triphosphate diphosphatase: CH48_861.
ADP-ribose => D-Ribose 5-phosphate. ADP-ribose + H2O <=> AMP + D-Ribose 5-phosphate (R01054, EC 3.6.1.13, 3.6.1.-). Catalysed by ADP-ribose diphosphatase: nudF (CH48_2255); ADP compounds hydrolase: nudE (CH48_1425).
alpha-D-Ribose 1-phosphate <=> D-Ribose 5-phosphate (R01057, EC 5.4.2.2, 5.4.2.7). Catalysed by phosphoglucomutase: pgm (CH48_2854); phosphopentomutase: CH48_2732, deoB (CH48_1025).
XTP => Xanthosine 5'-phosphate. XTP + H2O <=> Xanthosine 5'-phosphate + Diphosphate (R02720, EC 3.6.1.66). Catalysed by XTP/dITP diphosphohydrolase: rdgB.
dIDP <=> dITP. ATP + dIDP <=> ADP + dITP (R03530, EC 2.7.4.6). Catalysed by nucleoside-diphosphate kinase: ndk.
dITP => 2'-Deoxyinosine 5'-phosphate. dITP + H2O <=> 2'-Deoxyinosine 5'-phosphate + Diphosphate (R03531, EC 3.6.1.66). Catalysed by XTP/dITP diphosphohydrolase: rdgB.
2',3'-Cyclic AMP => 3'-AMP. 2',3'-Cyclic AMP + H2O <=> 3'-AMP (R03537, EC 3.1.4.16). Catalysed by 2',3'-cyclic-nucleotide 2'-phosphodiesterase / 3'-nucleotidase: cpdB (CH48_1197), CH48_2887.
3'-AMP => Adenosine. 3'-AMP + H2O <=> Adenosine + Orthophosphate (R01562, EC 3.1.3.6). Catalysed by 2',3'-cyclic-nucleotide 2'-phosphodiesterase / 3'-nucleotidase: cpdB, CH48_2887; 5'/3'-nucleotidase: surE.
2',3'-Cyclic GMP => Guanosine 3'-phosphate. 2',3'-Cyclic GMP + H2O <=> Guanosine 3'-phosphate (R05135, EC 3.1.4.16). Catalysed by 2',3'-cyclic-nucleotide 2'-phosphodiesterase / 3'-nucleotidase: cpdB, CH48_2887.
Guanosine 3'-phosphate => Guanosine. Guanosine 3'-phosphate + H2O <=> Guanosine + Orthophosphate (R02148, EC 3.1.3.6). Catalysed by 2',3'-cyclic-nucleotide 2'-phosphodiesterase / 3'-nucleotidase: cpdB, CH48_2887; 5'/3'-nucleotidase: surE.
Sulfate => Adenylyl sulfate. ATP + Sulfate <=> Diphosphate + Adenylyl sulfate (R00529, EC 2.7.7.4). Catalysed by sulfate adenylyltransferase subunit 1: cysN (CH48_2472); sulfate adenylyltransferase subunit 2: cysD (CH48_2471).
Adenylyl sulfate => 3'-Phosphoadenylyl sulfate. ATP + Adenylyl sulfate <=> ADP + 3'-Phosphoadenylyl sulfate (R00509, EC 2.7.1.25). Catalysed by adenylylsulfate kinase: cysC (CH48_2473).

Modules complete in this genome:
De novo purine biosynthesis, PRPP + glutamine => IMP (M00048)
Adenine ribonucleotide biosynthesis, IMP => ADP,ATP (M00049)
Guanine ribonucleotide biosynthesis, IMP => GDP,GTP (M00050)
Deoxyribonucleotide biosynthesis, ADP/GDP/CDP/UDP => dATP/dGTP/dCTP/dUTP (M00053)
PRPP biosynthesis, ribose-5P => PRPP (M00005)
